One subsystem of filtered-Reactions.tbl (DriesClose/Validation-PaRMMoSaHN), a genome-scale metabolic model of an organism or community that the file does not name: 15 reactions and 9 genes.

1. L-Leucine:2-oxoglutarate aminotransferase, EC 2.6.1.42
   2-Oxoglutarate + L-Leucine <=> L-Glutamate + 4MOP  (cytosol)
   Genes: EGBHEG_18735
   KEGG R01090; MetaNetX MNXR96229

2. L-Valine:2-oxoglutarate aminotransferase, EC 2.6.1.42
   2-Oxoglutarate + L-Valine <=> L-Glutamate + 3-Methyl-2-oxobutanoate  (cytosol)
   Genes: EGBHEG_18735
   KEGG R01214; MetaNetX MNXR96230

3. L-Isoleucine:2-oxoglutarate aminotransferase, EC 2.6.1.42
   2-Oxoglutarate + L-Isoleucine <=> L-Glutamate + 3MOP  (cytosol)
   Genes: EGBHEG_18735
   KEGG R02199; MetaNetX MNXR96228

4. 2,3-Dihydroxy-3-methylbutanoate hydro-lyase, EC 4.2.1.9
   2,3-Dihydroxy-isovalerate => H2O + 3-Methyl-2-oxobutanoate  (cytosol)
   Genes: EGBHEG_10775 or EGBHEG_10935 or EGBHEG_21435
   KEGG R01209; MetaNetX MNXR106867

5. (R)-2,3-Dihydroxy-3-methylbutanoate hydro-lyase, EC 4.2.1.9
   (2R)-2,3-dihydroxy-3-methylbutanoate => H2O + 3-Methyl-2-oxobutanoate  (cytosol)
   Genes: EGBHEG_10775 or EGBHEG_10935 or EGBHEG_21435

6. pyruvate:pyruvate acetaldehydetransferase (decarboxylating), EC 2.2.1.6, 4.1.3.18
   H+ + 2 Pyruvate => CO2 + ALCTT  (cytosol)
   Genes: EGBHEG_04425 or EGBHEG_05630 or EGBHEG_09930 or EGBHEG_23935
   KEGG R00006; MetaNetX MNXR106335

7. 2-Acetolactate pyruvate-lyase (carboxylating), EC 2.2.1.6, 4.1.3.18
   ALCTT + TPP <=> Pyruvate + 2-Hydroxyethyl-ThPP  (cytosol)
   Genes: EGBHEG_04425 or EGBHEG_05630 or EGBHEG_09930 or EGBHEG_23935
   KEGG R03050; MetaNetX MNXR107912

8. pyruvate:thiamin diphosphate acetaldehydetransferase (decarboxylating), EC 2.2.1.6, 4.1.3.18
   H+ + Pyruvate + TPP => CO2 + 2-Hydroxyethyl-ThPP  (cytosol)
   Genes: EGBHEG_04425 or EGBHEG_05630 or EGBHEG_09930 or EGBHEG_23935
   KEGG R00014; MetaNetX MNXR102428

9. (S)-2-Aceto-2-hydroxybutanoate pyruvate-lyase (carboxylating), EC 2.2.1.6, 4.1.3.18
   2-Hydroxyethyl-ThPP + 2-Oxobutyrate <=> TPP + 2-Aceto-2-hydroxybutanoate  (cytosol)
   Genes: EGBHEG_04425 or EGBHEG_05630 or EGBHEG_09930 or EGBHEG_23935

10. (S)-2-Acetolactate pyruvate-lyase (carboxylating), EC 2.2.1.6, 4.1.3.18
   TPP + (2S)-2-hydroxy-2-methyl-3-oxobutanoate <=> Pyruvate + 2-Hydroxyethyl-ThPP  (cytosol)
   Genes: EGBHEG_04425 or EGBHEG_05630 or EGBHEG_09930 or EGBHEG_23935

11. pyruvate:2-oxobutanoate acetaldehydetransferase (decarboxylating), EC 2.2.1.6, 4.1.3.18
   H+ + Pyruvate + 2-Oxobutyrate => CO2 + 2-Aceto-2-hydroxybutanoate  (cytosol)
   Genes: EGBHEG_04425 or EGBHEG_05630 or EGBHEG_09930 or EGBHEG_23935

12. ketol-acid reductoisomerase (2-Acetolactate), EC 1.1.1.86, 1.1.1.89
   H+ + NADPH + 2-Aceto-2-hydroxybutanoate <=> NADP + 2,3-Dihydroxy-3-methylvalerate  (cytosol)
   Genes: EGBHEG_23930

13. (R)-2,3-Dihydroxy-3-methylpentanoate hydro-lyase, EC 4.2.1.9
   2,3-Dihydroxy-3-methylvalerate => H2O + 3MOP  (cytosol)
   Genes: EGBHEG_10775 or EGBHEG_10935 or EGBHEG_21435

14. dihydroxy-acid dehydratase (2,3-dihydroxy-3-methylpentanoate), EC 4.2.1.9
   2,3-Dihydroxy-3-methylvalerate => H2O + (R)-2-Oxo-3-methylpentanoate  (cytosol)
   Genes: EGBHEG_10775 or EGBHEG_10935 or EGBHEG_21435

15. pyruvate:pyruvate acetaldehydetransferase (decarboxylating), EC 2.2.1.6, 4.1.3.18
   H+ + 2 Pyruvate => CO2 + (2S)-2-hydroxy-2-methyl-3-oxobutanoate  (cytosol)
   Genes: EGBHEG_04425 or EGBHEG_05630 or EGBHEG_09930 or EGBHEG_23935

Subsystem: L-isoleucine biosynthesis IV